Sulfur metabolism in Escherichia coli KTE190
Subsystem of AGORA2 Escherichia coli KTE190, a genome-scale metabolic model of Escherichia coli KTE190, version 2.01. It holds 14 reactions and 20 genes.

reaction | equation | compartment | EC | gene rule | PMID
ACOASL: S-Alkyl-L-cysteine S-oxide alkyl-sulfenate-lyase | S-Alkyl-L-cysteine S-oxide <-> 2-aminoacrylic acid + Alkyl sulfenate | cytosol | - | A13Q_RS05895 | -
H2O2OR: thiol-containing-reductant:hydroperoxide oxidoreductase | 2 Aryl thiol + Hydroperoxide <-> H2O + alcohol + Oxidized thiol-containing reductant (R-S-S-R) | cytosol | - | WP_001068682.1 | -
MESAAOR: 2-mercaptoethanesulfonate,acetoacetate:NADP+ oxidoreductase | Acetoacetate + Coenzyme M + NADP+ <-> CO2 + NADPH + 2-(2-Oxopropylthio)ethanesulfonate | cytosol | - | WP_000537432.1 | -
MPTGPH: S-Methyl-3-phospho-1-thio-D-glycerate phosphohydrolase | H2O + S-Methyl-3-phospho-1-thio-D-glycerate <-> H+ + S-Methyl-1-thio-D-glycerate + phosphate | cytosol | - | WP_001031720.1 or A13Q_RS04220 | -
SACALDACT: Sulfoacetaldehyde acetyltransferase | phosphate + Sulfoacetaldehyde -> Acetyl phosphate + H+ + Sulfite | cytosol | 2.3.3.15 | WP_001285890.1 or A13Q_RS19660 | -
SULRi: sulfite reductase (NADPH2) | 5 H+ + 3 NADPH + Sulfite -> 3 H2O + Hydrogen sulfide + 3 NADP+ | cytosol | 1.8.1.2 | 1181736.3.3316_14.peg or 1181736.3.3317_15.peg | -
TSULST: Thiosulfate thiol sulfurtransferase | 2 Reduced glutathione + thiosulfate(2-) <-> Oxidized glutathione + Hydrogen sulfide + Sulfite | cytosol | - | WP_000144587.1 | -
THSFST: Thiosulfate Sulfurtransferase | hydrogen cyanide + thiosulfate(2-) <-> H+ + Sulfite + thiocyanate | cytosol | 2.8.1.1 | A13Q_RS04025 | -
SADT2: Sulfate adenyltransferase | ATP + GTP + H2O + sulfate -> 5-adenylyl sulfate(2-) + GDP + phosphate + Diphosphate | cytosol | 2.7.7.4 | A13Q_RS07540 and (WP_000372392.1 or A13Q_RS07535) | -
TAUDO: Taurine dioxygenase | 2-Oxoglutarate + O2 + Taurine -> Aminoacetaldehyde + CO2 + H+ + Sulfite + Succinate | cytosol | 1.14.11.17 | A13Q_RS19505 | -
TFMO2: FMN-dependent monooxygenase taurine | Reduced FMN + O2 + Taurine -> Aminoacetaldehyde + FMN + H2O + H+ + Sulfite | cytosol | - | WP_000055959.1 or A13Q_RS16520 | -
TGAAGST: 3-Phosphoadenylylsulfate:triglucosyl-1-O-alkyl-2-O-acylglycerol 6-sulfotransferase | alpha-D-Glucosyl-1,6-alpha-D-glucosyl-1,6-alpha-D-glucosyl-1,3-1-O- alkyl-2-O-acylglycerol + Phosphoadenosine phosphosulfate <-> 6-Sulfo-alpha-D-glucosyl-1,6-alpha-D-glucosyl-1,6-alpha-D-glucosyl- 1,3-1-O-alkyl-2-O-acylglycerol + H+ + adenosine 3,5-bismonophosphate(4-) | cytosol | - | WP_000459855.1 | -
PAAMOR: AMP,sulfite:thioredoxin-disulfide oxidoreductase(adenosine-5-phosphosulfate-forming) | H2O + Phosphoadenosine phosphosulfate + Reduced thioredoxin -> AMP + 2 H+ + phosphate + Sulfite + Oxidized thioredoxin | cytosol | 1.8.4.10 | unknown gene and A13Q_RS07485 | -
TRDRr: Thioredoxin reductase (EC 1.8.1.9) | H+ + NADPH + Oxidized thioredoxin <-> NADP+ + Reduced thioredoxin | cytosol | 1.8.1.9 | A13Q_RS16755 | -